myo-inositol degradation I in Nostoc punctiforme
Subsystem of Nostoc-punctiforme (paromita98/RECONSTRUCTION-OF-GENOME-SCALE-METABOLIC-MODEL), a genome-scale metabolic model of Nostoc punctiforme. It holds 3 reactions.

reaction | equation | compartment | EC | gene rule | PMID
rxn00501_c0: 3-Oxopropanoate:NAD+ oxidoreductase (decarboxylating, CoA-acetylating) | NAD + CoA + 3-Oxopropanoate => CO2 + NADH + Acetyl-CoA | cytosol | 1.2.1.18 | - | -
rxn00502_c0: 3-Oxopropanoate:NADP+ oxidoreductase (decarboxylating, CoA-acetylating) | NADP + CoA + 3-Oxopropanoate => CO2 + NADPH + Acetyl-CoA | cytosol | 1.2.1.18 | - | -
rxn00532_c0: 3-oxopropanoate:NADP+ oxidoreductase (CoA-malonylating) | NADP + CoA + 3-Oxopropanoate <=> H+ + NADPH + Malonyl-CoA | cytosol | 1.2.1.18 | - | -